Model Exported from COBRA Toolbox (emilpaulitz/PCM): Plastoquinone biosynthesis
Organism: an organism or community that the file does not name
16 reactions and 10 genes.

reaction | equation | compartment | EC | gene rule | PMID
R00734_EXP_1: L-tyrosine:2-oxoglutarate aminotransferase | alpha-Ketoglutarate, 2-Oxoglutarate + H+, proton + L-Tyrosine + 0.00417876 prot_P0DI07 -> Glutamate + 3-(4-Hydroxyphenyl)pyruvate | chloroplast | 2.6.1.1, 2.6.1.9 | At1g71920 | -
R00734_REV_EXP_1: L-tyrosine:2-oxoglutarate aminotransferase (reversible) | Glutamate + 3-(4-Hydroxyphenyl)pyruvate + 0.0225682 prot_P0DI07 -> alpha-Ketoglutarate, 2-Oxoglutarate + H+, proton + L-Tyrosine | chloroplast | 2.6.1.1, 2.6.1.9 | At1g71920 | -
R00734_EXP_2: L-tyrosine:2-oxoglutarate aminotransferase | alpha-Ketoglutarate, 2-Oxoglutarate + H+, proton + L-Tyrosine + 0.00456989 prot_Q9SIE1 -> Glutamate + 3-(4-Hydroxyphenyl)pyruvate | chloroplast | 2.6.1.1, 2.6.1.9 | At2g22250 | -
R00734_REV_EXP_2: L-tyrosine:2-oxoglutarate aminotransferase (reversible) | Glutamate + 3-(4-Hydroxyphenyl)pyruvate + 0.0246806 prot_Q9SIE1 -> alpha-Ketoglutarate, 2-Oxoglutarate + H+, proton + L-Tyrosine | chloroplast | 2.6.1.1, 2.6.1.9 | At2g22250 | -
R00734_EXP_3: L-tyrosine:2-oxoglutarate aminotransferase | alpha-Ketoglutarate, 2-Oxoglutarate + H+, proton + L-Tyrosine + 0.00446514 prot_P46248 -> Glutamate + 3-(4-Hydroxyphenyl)pyruvate | chloroplast | 2.6.1.1, 2.6.1.9 | At4g31990 | -
R00734_REV_EXP_3: L-tyrosine:2-oxoglutarate aminotransferase (reversible) | Glutamate + 3-(4-Hydroxyphenyl)pyruvate + 0.0241149 prot_P46248 -> alpha-Ketoglutarate, 2-Oxoglutarate + H+, proton + L-Tyrosine | chloroplast | 2.6.1.1, 2.6.1.9 | At4g31990 | -
R00734_EXP_4: L-tyrosine:2-oxoglutarate aminotransferase | alpha-Ketoglutarate, 2-Oxoglutarate + H+, proton + L-Tyrosine + 0.00417876 prot_B9DHD3 -> Glutamate + 3-(4-Hydroxyphenyl)pyruvate | chloroplast | 2.6.1.1, 2.6.1.9 | At5g10330 | -
R00734_REV_EXP_4: L-tyrosine:2-oxoglutarate aminotransferase (reversible) | Glutamate + 3-(4-Hydroxyphenyl)pyruvate + 0.0225682 prot_B9DHD3 -> alpha-Ketoglutarate, 2-Oxoglutarate + H+, proton + L-Tyrosine | chloroplast | 2.6.1.1, 2.6.1.9 | At5g10330 | -
R00734_EXP_5: L-tyrosine:2-oxoglutarate aminotransferase | alpha-Ketoglutarate, 2-Oxoglutarate + H+, proton + L-Tyrosine + 0.00438656 prot_P46644 -> Glutamate + 3-(4-Hydroxyphenyl)pyruvate | chloroplast | 2.6.1.1, 2.6.1.9 | At5g11520 | -
R00734_REV_EXP_5: L-tyrosine:2-oxoglutarate aminotransferase (reversible) | Glutamate + 3-(4-Hydroxyphenyl)pyruvate + 0.0236905 prot_P46644 -> alpha-Ketoglutarate, 2-Oxoglutarate + H+, proton + L-Tyrosine | chloroplast | 2.6.1.1, 2.6.1.9 | At5g11520 | -
R08782_REV: all-trans-nonaprenyl-diphosphate:homogentisate nonaprenyltransferase (decarboxylating); 2.5.1.117 (reversible) | Diphosphate, Pyrophosphate + 3 H+, proton + 2-Methyl-6-solanyl-1,4-benzoquinol + CO2, carbon dioxide + 38.1419 prot_Q1ACB3 -> Homogentisate + all-trans-Nonaprenyl diphosphate | chloroplast | 2.5.1.117 | At3g11945 | -
R08782: all-trans-nonaprenyl-diphosphate:homogentisate nonaprenyltransferase (decarboxylating); 2.5.1.117 | Homogentisate + all-trans-Nonaprenyl diphosphate + 2.91902 prot_Q1ACB3 -> Diphosphate, Pyrophosphate + 3 H+, proton + 2-Methyl-6-solanyl-1,4-benzoquinol + CO2, carbon dioxide | chloroplast | 2.5.1.117 | At3g11945 | -
R09251_EXP_1: geranylgeranyl-diphosphate:isopentenyl-diphosphate transtransferase (adding 5 isopentenyl units; 2.5.1.85 | 3 H+, proton + 5 [PR0101] Isopentenyl_diphosphate + Geranylgeranyl_diphosphate + 0.430649 prot_Q76FS5 -> 5 Diphosphate, Pyrophosphate + all-trans-Nonaprenyl diphosphate | chloroplast | 2.5.1.85 | At1g17050 | -
R09251_EXP_2: geranylgeranyl-diphosphate:isopentenyl-diphosphate transtransferase (adding 5 isopentenyl units; 2.5.1.85 | 3 H+, proton + 5 [PR0101] Isopentenyl_diphosphate + Geranylgeranyl_diphosphate + 0.4159 prot_Q8S948 -> 5 Diphosphate, Pyrophosphate + all-trans-Nonaprenyl diphosphate | chloroplast | 2.5.1.85 | At1g78510 | -
R10709: S-adenosyl-L-methionine:2-methyl-6-solanyl-1,4-benzoquinol C3-methyltransferase | 2-Methyl-6-solanyl-1,4-benzoquinol + S-Adenosylmethionine + 0.150496 prot_Q9LY74 -> H+, proton + Plastoquinol-9 + Adenosylhomocysteine | chloroplast | 2.1.1.295 | At3g63410 | -
R02521: 4-hydroxyphenylpyruvate:oxygen oxidoreductase (hydroxylating,decarboxylating); 1.13.11.27 | O2, oxygen + 3-(4-Hydroxyphenyl)pyruvate + 7.53333 prot_P93836 -> Homogentisate + CO2, carbon dioxide | chloroplast | 1.13.11.27 | At1g06570 | -

Genes: At1g71920, At2g22250, At4g31990, At5g10330, At5g11520, At1g06570, At3g11945, At1g17050, At1g78510, At3g63410